P3_G12 (Mvgnu/glyclact): Secondary transporters
Organism: an organism or community that the file does not name
10 reactions and 10 genes.
The model file names no subsystems; reactions are grouped by the subsystem or pathway that their identifiers have in BiGG, VMH, KEGG or MetaCyc, so a group may be only a fragment of its pathway.

- 4-aminobenzoate-glutamate [extracellular space] + H+ [extracellular space] → 4-aminobenzoate-glutamate [cytosol] + H+ [cytosol]. ABG4t2, encoded by LHLLFIHP_02419 or LHLLFIHP_02518.
- Chorismate [extracellular space] + H+ [extracellular space] → Chorismate [cytosol] + H+ [cytosol]. Chorismate transport inout via proton symport, no gene assigned.
- 2-Dehydro-3-deoxy-D-gluconate [extracellular space] + H+ [extracellular space] → 2-Dehydro-3-deoxy-D-gluconate [cytosol] + H+ [cytosol]. 2-dehydro-3-deoxy-D-gluconate transport via proton symport, reversible, encoded by LHLLFIHP_02282.
- Beta D-Galactose [extracellular space] + H+ [extracellular space] → Beta D-Galactose [cytosol] + H+ [cytosol]. GALt2_3, no gene assigned.
- Sodium [extracellular space] + Sulfite [extracellular space] → Sodium [cytosol] + Sulfite [cytosol]. HMR 3951, encoded by LHLLFIHP_03600.
- H+ [extracellular space] + L-Malate [cytosol] → H+ [cytosol] + L-Malate [extracellular space]. MALt3r, encoded by LHLLFIHP_02409.
- H+ [extracellular space] + Sodium [extracellular space] → H+ [cytosol] + Sodium [cytosol]. NAt6, encoded by LHLLFIHP_00349 or LHLLFIHP_02863.
- H+ [extracellular space] + D-Sorbitol [extracellular space] → H+ [cytosol] + D-Sorbitol [cytosol]. D sorbitol transport in via proton symport, no gene assigned.
- Uracil [extracellular space] + Xanthine [extracellular space] → Uracil [cytosol] + Xanthine [cytosol]. XANt3, encoded by LHLLFIHP_02187.
- L-Aspartate [extracellular space] + Sodium [extracellular space] → L-Aspartate [cytosol] + Sodium [cytosol]. Major Facilitator(MFS) TCDB:2.A.18.6.3, encoded by LHLLFIHP_00641 or LHLLFIHP_01582.

Genes: LHLLFIHP_02419, LHLLFIHP_02518, LHLLFIHP_02282, LHLLFIHP_03600, LHLLFIHP_02409, LHLLFIHP_00349, LHLLFIHP_02863, LHLLFIHP_02187, LHLLFIHP_00641, LHLLFIHP_01582